Amino sugar and nucleotide sugar metabolism - Clostridium sp. OS1-26
KEGG pathway cloo00520
Organism: Clostridium sp. OS1-26 (Prokaryotes > Bacteria > Clostridia > Clostridium)
Genes are placed on KEGG's reference pathway by orthology. The organism may not use every step.
Only part of this genome's gene assignments is listed here.
Class: Metabolism > Glycan biosynthesis and metabolism

UDP-MurNAc biosynthesis, Fru-6P => UDP-MurNAc (module M00995, complete in this genome)
1. D-Fructose 6-phosphate => D-Glucosamine 6-phosphate. L-Glutamine + D-Fructose 6-phosphate <=> L-Glutamate + D-Glucosamine 6-phosphate (R00768, EC 2.6.1.16). Catalysed by glutamine---fructose-6-phosphate transaminase (isomerizing): glmS (RCG18_05680).
2. D-Glucosamine 6-phosphate <=> alpha-D-Glucosamine 1-phosphate. alpha-D-Glucosamine 1-phosphate <=> D-Glucosamine 6-phosphate (R02060, EC 5.4.2.10). Catalysed by phosphoglucosamine mutase: glmM (RCG18_05700).
3. alpha-D-Glucosamine 1-phosphate => N-Acetyl-alpha-D-glucosamine 1-phosphate. Acetyl-CoA + alpha-D-Glucosamine 1-phosphate <=> CoA + N-Acetyl-alpha-D-glucosamine 1-phosphate (R05332, EC 2.3.1.157). Catalysed by bifunctional UDP-N-acetylglucosamine pyrophosphorylase / glucosamine-1-phosphate N-acetyltransferase: glmU (RCG18_06475).
4. N-Acetyl-alpha-D-glucosamine 1-phosphate => UDP-N-acetyl-alpha-D-glucosamine. UTP + N-Acetyl-alpha-D-glucosamine 1-phosphate <=> Diphosphate + UDP-N-acetyl-alpha-D-glucosamine (R00416, EC 2.7.7.23). Catalysed by bifunctional UDP-N-acetylglucosamine pyrophosphorylase / glucosamine-1-phosphate N-acetyltransferase: glmU.
5. UDP-N-acetyl-alpha-D-glucosamine => UDP-N-acetyl-3-(1-carboxyvinyl)-D-glucosamine. Reaction R00660.
6. UDP-N-acetyl-3-(1-carboxyvinyl)-D-glucosamine => UDP-N-acetylmuramate. UDP-N-acetylmuramate + NAD+ <=> UDP-N-acetyl-3-(1-carboxyvinyl)-D-glucosamine + NADH + H+ (R03191, EC 1.3.1.98). Catalysed by UDP-N-acetylmuramate dehydrogenase: murB (RCG18_05425). Alternatively: UDP-N-acetylmuramate + NADP+ <=> UDP-N-acetyl-3-(1-carboxyvinyl)-D-glucosamine + NADPH + H+ (R03192, EC 1.3.1.98). Catalysed by UDP-N-acetylmuramate dehydrogenase: murB.

GDP-Man biosynthesis, Fru-6P => GDP-Man (module M01000, complete in this genome)
1. D-Fructose 6-phosphate <=> D-Mannose 6-phosphate. D-Mannose 6-phosphate <=> D-Fructose 6-phosphate (R00772, EC 5.3.1.8). Catalysed by mannose-6-phosphate isomerase: manA (RCG18_27770).
2. D-Mannose 6-phosphate <=> D-Mannose 1-phosphate. Reaction R01818.
3. D-Mannose 1-phosphate <=> GDP-mannose. GTP + D-Mannose 1-phosphate <=> Diphosphate + GDP-mannose (R00885, EC 2.7.7.13). Catalysed by mannose-1-phosphate guanylyltransferase: RCG18_01540.

UDP-Glc biosynthesis, Glc => UDP-Glc (module M00549, partly present)
1. alpha-D-Glucose => alpha-D-Glucose 6-phosphate. ATP + alpha-D-Glucose <=> ADP + alpha-D-Glucose 6-phosphate (R01786, EC 2.7.1.2). Catalysed by glucokinase: RCG18_12345, RCG18_17665.
2. alpha-D-Glucose 6-phosphate <=> D-Glucose 1-phosphate. Reaction R00959.
3. D-Glucose 1-phosphate <=> UDP-glucose. UTP + D-Glucose 1-phosphate <=> Diphosphate + UDP-glucose (R00289, EC 2.7.7.9). Catalysed by UTP--glucose-1-phosphate uridylyltransferase: galU (RCG18_03375), galU (RCG18_20235).

Further reactions
- alpha-D-Galactose 1-phosphate <=> UDP-alpha-D-galactose. UDP-glucose + alpha-D-Galactose 1-phosphate <=> D-Glucose 1-phosphate + UDP-alpha-D-galactose (R00955, EC 2.7.7.12). Catalysed by UDPglucose--hexose-1-phosphate uridylyltransferase: galT (RCG18_10600).
- UDP-N-acetyl-alpha-D-glucosamine <=> UDP-N-acetyl-D-mannosamine (R00420, EC 5.1.3.14). Catalysed by UDP-N-acetylglucosamine 2-epimerase (non-hydrolysing): wecB (RCG18_08185).
- N-Acetyl-D-glucosamine 6-phosphate => D-Glucosamine 6-phosphate. N-Acetyl-D-glucosamine 6-phosphate + H2O <=> D-Glucosamine 6-phosphate + Acetate (R02059, EC 3.5.1.25). Catalysed by N-acetylglucosamine-6-phosphate deacetylase: nagA (RCG18_10095), nagA (RCG18_21285), nagA (RCG18_23320).
- N-Acetyl-D-glucosamine => N-Acetyl-D-glucosamine 6-phosphate. Protein N(pi)-phospho-L-histidine + N-Acetyl-D-glucosamine <=> Protein histidine + N-Acetyl-D-glucosamine 6-phosphate (R05199, EC 2.7.1.193). Catalysed by N-acetylglucosamine PTS system EIICBA or EIICB component: nagE (RCG18_10070).
- Chitobiose => N-Acetyl-D-glucosamine. Chitobiose + H2O <=> 2 N-Acetyl-D-glucosamine (R00022, EC 3.2.1.52). Catalysed by beta-N-acetylhexosaminidase: nagZ (RCG18_21915).
- N-Acetylmuramic acid 6-phosphate <=> N-Acetyl-D-glucosamine 6-phosphate. (R)-Lactate + N-Acetyl-D-glucosamine 6-phosphate <=> N-Acetylmuramic acid 6-phosphate + H2O (R08555, EC 4.2.1.126). Catalysed by N-acetylmuramic acid 6-phosphate etherase: murQ (RCG18_10090), murQ (RCG18_20375), murQ (RCG18_21245).
- alpha-D-Glucose 6-phosphate <=> beta-D-Fructose 6-phosphate (R02740, EC 5.3.1.9). Catalysed by glucose-6-phosphate isomerase: RCG18_04745.
- alpha-D-Glucose 6-phosphate <=> D-Fructose 6-phosphate (R13199, EC 5.3.1.9). Catalysed by glucose-6-phosphate isomerase: RCG18_04745.
- D-Glucose 1-phosphate <=> CDP-glucose. CTP + D-Glucose 1-phosphate <=> Diphosphate + CDP-glucose (R00956, EC 2.7.7.33). Catalysed by glucose-1-phosphate cytidylyltransferase: rfbF (RCG18_09105).
- D-Glucose => alpha-D-Glucose 6-phosphate. Protein N(pi)-phospho-L-histidine + D-Glucose <=> Protein histidine + alpha-D-Glucose 6-phosphate (R02738, EC 2.7.1.199). Catalysed by glucose PTS system EIICBA or EIICB component: ptsG (RCG18_28135).
- N-Acetyl-D-galactosamine => N-Acetyl-D-galactosamine 6-phosphate. N-Acetyl-D-galactosamine + Protein N(pi)-phospho-L-histidine <=> N-Acetyl-D-galactosamine 6-phosphate + Protein histidine (R08366, EC 2.7.1.-). Catalysed by N-acetylgalactosamine PTS system EIIA component: agaF (RCG18_21280); N-acetylgalactosamine PTS system EIIB component: agaV (RCG18_21265); N-acetylgalactosamine PTS system EIIC component: agaW (RCG18_21270).
- D-Galactosamine => D-Galactosamine 6-phosphate. D-Galactosamine + Protein N(pi)-phospho-L-histidine <=> D-Galactosamine 6-phosphate + Protein histidine (R08367, EC 2.7.1.-). Catalysed by N-acetylgalactosamine PTS system EIIA component: agaF.

Modules complete in this genome
- UDP-Gal biosynthesis, Gal => UDP-Gal (M00554)
- UDP-GlcNAc biosynthesis, prokaryotes, Fru-6P => UDP-GlcNAc (M00909)
- UDP-MurNAc biosynthesis, Fru-6P => UDP-MurNAc (M00995)
- GDP-Man biosynthesis, Fru-6P => GDP-Man (M01000)
